Thiamine metabolism in Geodermatophilus obscurus DSM 43160
Subsystem of KBase model GCF_000025345.1, a genome-scale metabolic model of Geodermatophilus obscurus DSM 43160. It holds 6 reactions and 5 genes.
The model file names no subsystems; reactions are grouped by the subsystem or pathway that their identifiers have in BiGG, VMH, KEGG or MetaCyc, so a group may be only a fragment of its pathway.

1. ATP:4-amino-5-hydroxymethyl-2-methylpyrimidine 5-phosphotransferase, EC 2.7.1.49
   ATP + Toxopyrimidine <=> ADP + H+ + 4-Amino-5-phosphomethyl-2-methylpyrimidine  (cytosol)
   Genes: GOBS_RS24760
   KEGG R03471

2. ATP:4-amino-2-methyl-5-phosphomethylpyrimidine phosphotransferase, EC 2.7.4.7
   ATP + H+ + 4-Amino-5-phosphomethyl-2-methylpyrimidine <=> ADP + 4-Amino-2-methyl-5-diphosphomethylpyrimidine  (cytosol)
   Genes: GOBS_RS24760
   KEGG R04509

3. 2-methyl-4-amino-5-hydroxymethylpyrimidine-diphosphate:4-methyl-5-(2-phosphoethyl)-thiazole 2-methyl-4-aminopyridine-5-methenyltransferase, EC 2.5.1.3
   4-Methyl-5--2-phosphoethyl-thiazole + 4-Amino-2-methyl-5-diphosphomethylpyrimidine <=> PPi + Thiamine phosphate  (cytosol)
   Genes: GOBS_RS24755
   KEGG R03223

4. ATP:thiamin-phosphate phosphotransferase, EC 2.7.4.16
   ATP + H+ + Thiamine phosphate <=> ADP + TPP  (cytosol)
   Genes: GOBS_RS19710
   KEGG R00617

5. glycine oxidase, EC 1.4.3.19
   Glycine => 3 H+ + Iminoglycine  (cytosol)
   Genes: GOBS_RS00475
   KEGG R07463

6. 1-Deoxy-D-xylulose-5-phosphate pyruvate-lyase (carboxylating), EC 2.2.1.7
   Pyruvate + H+ + Glyceraldehyde3-phosphate => CO2 + 1-deoxy-D-xylulose5-phosphate  (cytosol)
   Genes: GOBS_RS09250
   KEGG R05636

Genes: GOBS_RS24755, GOBS_RS24760, GOBS_RS00475, GOBS_RS09250, GOBS_RS19710